A KEGG organism pathway
Organism: Rhodococcus coprophilus (Prokaryotes > Bacteria > Actinomycetota > Rhodococcus) (part 8 of 9)
The steps and any description are KEGG's general ones. This genome's genes are matched to them by orthology.

[Further reactions]
  Undecaprenyl-diphospho-N-acetylmuramoyl-L-alanyl-D-glutamyl-meso-2,6-diaminopimeloyl-D-alanyl-D-alanine <=> Undecaprenyl-diphospho-N-acetylmuramoyl-(N-acetylglucosamine)-L-alanyl-D-glutamyl-meso-2,6-diaminopimeloyl-D-alanyl-D-alanine. Undecaprenyl-diphospho-N-acetylmuramoyl-L-alanyl-D-glutamyl-meso-2,6-diaminopimeloyl-D-alanyl-D-alanine + UDP-N-acetyl-alpha-D-glucosamine <=> Undecaprenyl-diphospho-N-acetylmuramoyl-(N-acetylglucosamine)-L-alanyl-D-glutamyl-meso-2,6-diaminopimeloyl-D-alanyl-D-alanine + UDP (R05032, EC 2.4.1.227). Catalysed by UDP-N-acetylglucosamine--N-acetylmuramyl-(pentapeptide) pyrophosphoryl-undecaprenol N-acetylglucosamine transferase: murG (NCTC10994_00050).
  UDP-glucose <=> D-Glucose 1-phosphate. UDP-glucose + H2O <=> UMP + D-Glucose 1-phosphate (R00287, EC 3.6.1.9). Catalysed by nucleoside triphosphate diphosphatase: mazG.
  Sucrose <=> D-Glucose + D-Fructose. Sucrose + H2O <=> D-Fructose + D-Glucose (R00801, EC 3.2.1.20). Catalysed by alpha-glucosidase: malL (NCTC10994_01089).
  alpha,alpha-Trehalose <=> D-Glucose. alpha,alpha-Trehalose + H2O <=> 2 D-Glucose (R00010, EC 3.2.1.28). Catalysed by alpha,alpha-trehalase: NCTC10994_04123.
  UDP-glucose <=> alpha,alpha'-Trehalose 6-phosphate. UDP-glucose + alpha-D-Glucose 6-phosphate <=> UDP + alpha,alpha'-Trehalose 6-phosphate (R02737, EC 2.4.1.15). Catalysed by trehalose 6-phosphate synthase: otsA_1 (NCTC10994_02027), otsA_2 (NCTC10994_03504).
  alpha,alpha'-Trehalose 6-phosphate <=> alpha,alpha-Trehalose. alpha,alpha'-Trehalose 6-phosphate + H2O <=> alpha,alpha-Trehalose + Orthophosphate (R02778, EC 3.1.3.12). Catalysed by trehalose 6-phosphate phosphatase: otsB (NCTC10994_00461).
  Cellobiose <=> D-Glucose. Cellobiose + H2O <=> 2 D-Glucose (R00306, EC 3.2.1.21). Catalysed by beta-glucosidase: bglA.
  Cellodextrin <=> Cellobiose. Cellodextrin + (n-2) H2O <=> (n-2) D-Glucose + Cellobiose (R02887, EC 3.2.1.21). Catalysed by beta-glucosidase: bglA.
  beta-D-Glucoside <=> D-Glucose. beta-D-Glucoside + H2O <=> D-Glucose + ROH (R03527, EC 3.2.1.21). Catalysed by beta-glucosidase: bglA.
  D-Glucuronolactone <=> D-Glucarate. D-Glucuronolactone + NAD+ + 2 H2O <=> D-Glucarate + NADH + H+ (R02957, EC 1.2.1.3). Catalysed by aldehyde dehydrogenase (NAD+): NCTC10994_00953, NCTC10994_01244, NCTC10994_01892, gbsA, NCTC10994_03056, NCTC10994_03142.
  2,5-Dioxopentanoate <=> 2-Oxoglutarate. 2,5-Dioxopentanoate + NAD+ + H2O <=> 2-Oxoglutarate + NADH + H+ (R11768, EC 1.2.1.-). Catalysed by alpha-ketoglutaric semialdehyde dehydrogenase: aldHT (NCTC10994_02340).
  O-Succinyl-L-homoserine <=> 2-Oxobutanoate. O-Succinyl-L-homoserine + H2O <=> 2-Oxobutanoate + Succinate + Ammonia (R00999, EC 2.5.1.48). Catalysed by cystathionine gamma-synthase: metB.
  O-Succinyl-L-homoserine <=> L-Homocysteine. O-Succinyl-L-homoserine + Hydrogen sulfide <=> L-Homocysteine + Succinate (R01288, EC 2.5.1.48, 2.5.1.-). Catalysed by cystathionine gamma-synthase: metB; O-succinylhomoserine sulfhydrylase: metZ (NCTC10994_03400).
  Toluate <=> cis-1,2-Dihydroxy-4-methylcyclohexa-3,5-diene-1-carboxylate. Toluate + Oxygen + NADPH + H+ <=> cis-1,2-Dihydroxy-4-methylcyclohexa-3,5-diene-1-carboxylate + NADP+ (R05291, EC 1.14.12.-). Catalysed by benzoate/toluate 1,2-dioxygenase subunit alpha: benA; benzoate/toluate 1,2-dioxygenase subunit beta: benB; benzoate/toluate 1,2-dioxygenase reductase component: benC.
  cis-1,2-Dihydroxy-4-methylcyclohexa-3,5-diene-1-carboxylate <=> 4-Methylcatechol. cis-1,2-Dihydroxy-4-methylcyclohexa-3,5-diene-1-carboxylate + NADP+ <=> 4-Methylcatechol + CO2 + NADPH + H+ (R05293, EC 1.3.1.67). Catalysed by dihydroxycyclohexadiene carboxylate dehydrogenase: benD.
  Indole-3-acetaldehyde <=> Indole-3-acetate. Indole-3-acetaldehyde + NAD+ + H2O <=> Indole-3-acetate + NADH + H+ (R02678, EC 1.2.1.3). Catalysed by aldehyde dehydrogenase (NAD+): NCTC10994_00953, NCTC10994_01244, NCTC10994_01892, gbsA, NCTC10994_03056, NCTC10994_03142.
  (Indol-3-yl)acetamide <=> Indole-3-acetate. (Indol-3-yl)acetamide + H2O <=> Indole-3-acetate + Ammonia (R03096, EC 3.5.1.4). Catalysed by amidase: nylA, gatA_6.
  3-Oxoadipate <=> 2-Maleylacetate. 3-Oxoadipate + NAD+ <=> 2-Maleylacetate + NADH + H+ (R02988, EC 1.3.1.32). Catalysed by maleylacetate reductase: tfdF.
  3-Oxoadipate <=> 2-Maleylacetate. 3-Oxoadipate + NADP+ <=> 2-Maleylacetate + NADPH + H+ (R02989, EC 1.3.1.32). Catalysed by maleylacetate reductase: tfdF.
  3,4-Dihydroxyphenylacetaldehyde <=> 3,4-Dihydroxyphenylacetate. 3,4-Dihydroxyphenylacetaldehyde + NAD+ + H2O <=> 3,4-Dihydroxyphenylacetate + NADH + H+ (R03300, EC 1.2.1.39). Catalysed by phenylacetaldehyde dehydrogenase: betB.
  3-Hydroxyanthranilate <=> Cinnavalininate. 2 3-Hydroxyanthranilate + 4 Oxygen <=> Cinnavalininate + 2 Superoxide + 2 Hydrogen peroxide + 2 H+ (R02670, EC 1.11.1.21, 1.11.1.6). Catalysed by catalase: cat (NCTC10994_02285), katE (NCTC10994_02569); catalase-peroxidase: katG2.
  Nicotinate D-ribonucleotide <=> Nicotinate. Nicotinate D-ribonucleotide + Diphosphate + ADP + Orthophosphate <=> Nicotinate + 5-Phospho-alpha-D-ribose 1-diphosphate + ATP + H2O + H+ (R01724, EC 6.3.4.21). Catalysed by nicotinate phosphoribosyltransferase: pncB (NCTC10994_01142).
  Nicotinate D-ribonucleotide <=> Deamino-NAD+. Deamino-NAD+ + H2O <=> AMP + Nicotinate D-ribonucleotide (R03004, EC 3.6.1.22, 3.6.1.9). Catalysed by NAD+ diphosphatase: nudC (NCTC10994_03975); nucleoside triphosphate diphosphatase: mazG.
  Nicotinate D-ribonucleotide <=> Nicotinate D-ribonucleoside. Nicotinate D-ribonucleotide + H2O <=> Nicotinate D-ribonucleoside + Orthophosphate (R03346, EC 3.1.3.5). Catalysed by 5'-nucleotidase: yhcR; 5'/3'-nucleotidase: surE.
  Nicotinate D-ribonucleoside <=> Nicotinate. Nicotinate D-ribonucleoside + Orthophosphate <=> Nicotinate + alpha-D-Ribose 1-phosphate + H+ (R02295, EC 2.4.2.1). Catalysed by purine-nucleoside phosphorylase: punA.
  NAD+ <=> NADP+. ATP + NAD+ <=> ADP + NADP+ (R00104, EC 2.7.1.23). Catalysed by NAD+ kinase: ppnK (NCTC10994_00285).
  NAD+ <=> Nicotinamide. NAD+ + Histone N6-acetyl-L-lysine + H2O <=> Nicotinamide + Histone-L-lysine + O-Acetyl-ADP-ribose + H+ (R10633, EC 2.3.1.286). Catalysed by NAD-dependent protein deacetylase/lipoamidase: cobB_1 (NCTC10994_01222).
  NAD+ <=> Nicotinamide. NAD+ + Protein N6-acetyl-L-lysine + H2O <=> Nicotinamide + Protein lysine + O-Acetyl-ADP-ribose + H+ (R10634, EC 2.3.1.286). Catalysed by NAD-dependent protein deacetylase/lipoamidase: cobB_1.
  NAD+ <=> NADP+. NADPH + NAD+ + H+ <=> NADP+ + NADH + H+ (R13176, EC 7.1.1.1). Catalysed by proton-translocating NAD(P)+ transhydrogenase subunit alpha: pntAb (NCTC10994_01219), pntAa (NCTC10994_01220); proton-translocating NAD(P)+ transhydrogenase subunit beta: pntB (NCTC10994_01218).
  dGDP <=> dGTP. dGTP + Pyruvate <=> dGDP + Phosphoenolpyruvate (R01858, EC 2.7.1.40). Catalysed by pyruvate kinase: pyk3.
  dGDP <=> dGMP. ATP + dGMP <=> ADP + dGDP (R02090, EC 2.7.4.8). Catalysed by guanylate kinase: gmk.
  dCDP <=> dCMP. ATP + dCMP <=> ADP + dCDP (R01665, EC 2.7.4.25). Catalysed by CMP/dCMP kinase: cmk.
  Links Enzyme N6-(lipoyl)lysine + 4-Methyl-2-oxopentanoate and [Dihydrolipoyllysine-residue (2-methylpropanoyl)transferase] S-(3-methylbutanoyl)dihydrolipoyllysine. 4-Methyl-2-oxopentanoate + Enzyme N6-(lipoyl)lysine <=> [Dihydrolipoyllysine-residue (2-methylpropanoyl)transferase] S-(3-methylbutanoyl)dihydrolipoyllysine + CO2 (R01702, EC 1.2.4.4). Catalysed by 2-oxoisovalerate dehydrogenase E1 component subunit alpha: pdhA; 2-oxoisovalerate dehydrogenase E1 component subunit beta: bkdA2.
  L-Alanine <=> D-Alanine (R00401, EC 5.1.1.1). Catalysed by alanine racemase: alr_2 (NCTC10994_03777).
  (1R,6S)-1,6-Dihydroxycyclohexa-2,4-diene-1-carboxylate <=> Benzoate. Benzoate + NADPH + H+ + Oxygen <=> (1R,6S)-1,6-Dihydroxycyclohexa-2,4-diene-1-carboxylate + NADP+ (R05622, EC 1.14.12.10). Catalysed by benzoate/toluate 1,2-dioxygenase subunit alpha: benA; benzoate/toluate 1,2-dioxygenase subunit beta: benB; benzoate/toluate 1,2-dioxygenase reductase component: benC.
  Formate <=> CO2. Formate + NAD+ <=> H+ + CO2 + NADH (R00519, EC 1.17.1.9). Catalysed by formate dehydrogenase major subunit: nirB1 (NCTC10994_02639); formate dehydrogenase iron-sulfur subunit: nuoF_2 (NCTC10994_02638).
  L-Citrulline <=> L-Arginine. L-Arginine + H2O <=> L-Citrulline + Ammonia (R00552, EC 3.5.3.6). Catalysed by arginine deiminase: arcA (NCTC10994_01667).
  4-Guanidinobutanamide <=> 4-Guanidinobutanoate. 4-Guanidinobutanamide + H2O <=> 4-Guanidinobutanoate + Ammonia (R03180, EC 3.5.1.4). Catalysed by amidase: nylA, gatA_6.
  Indole <=> L-Tryptophan. L-Serine + Indole <=> L-Tryptophan + H2O (R00674, EC 4.2.1.20). Catalysed by tryptophan synthase alpha chain: trpA; tryptophan synthase beta chain: trpB_1; tryptophan synthase beta chain: trpB_2.
  Pyridoxal phosphate <=> Pyridoxamine phosphate. Pyridoxamine phosphate + H2O + Oxygen <=> Pyridoxal phosphate + Ammonia + Hydrogen peroxide (R00277, EC 1.4.3.5). Catalysed by pyridoxamine 5'-phosphate oxidase: pdxH_1, pdxH_2.
  Pyridoxamine phosphate <=> Pyridoxamine. ATP + Pyridoxamine <=> ADP + Pyridoxamine phosphate (R02493, EC 2.7.1.35). Catalysed by pyridoxine kinase: pdxK.
  O-Phospho-L-serine <=> L-Cysteine. O-Phospho-L-serine + Hydrogen sulfide <=> L-Cysteine + Orthophosphate (R07274, EC 2.5.1.47). Catalysed by cysteine synthase: cysK1, cysK.
  Tryptamine <=> Indole-3-acetaldehyde. Tryptamine + H2O + Oxygen <=> Indole-3-acetaldehyde + Ammonia + Hydrogen peroxide (R02173, EC 1.4.3.4). Catalysed by monoamine oxidase: puo.
  Androstenedione <=> Androsta-1,4-diene-3,17-dione. Androstenedione + Acceptor <=> Androsta-1,4-diene-3,17-dione + Reduced acceptor (R09884, EC 1.3.99.4). Catalysed by 3-oxosteroid 1-dehydrogenase: kstD_1 (NCTC10994_02142), ksdD (NCTC10994_03277), kstD_2 (NCTC10994_03321).
  Androsta-1,4-diene-3,17-dione <=> 9alpha-Hydroxyandrosta-1,4-diene-3,17-dione. Androsta-1,4-diene-3,17-dione + 2 Reduced ferredoxin + 2 H+ + Oxygen <=> 9alpha-Hydroxyandrosta-1,4-diene-3,17-dione + 2 Oxidized ferredoxin + H2O (R09860, EC 1.14.15.30). Catalysed by 3-ketosteroid 9alpha-monooxygenase subunit A: kshA_1 (NCTC10994_02098), kshA_2 (NCTC10994_02139), kshA_3 (NCTC10994_03234), kshA_4 (NCTC10994_03286), kshA_5 (NCTC10994_03312); 3-ketosteroid 9alpha-monooxygenase subunit B: kshB_1 (NCTC10994_02095), kshB_2 (NCTC10994_02986), hmp_2 (NCTC10994_03677).
  3-Hydroxy-9,10-secoandrosta-1,3,5(10)-triene-9,17-dione <=> 3,4-Dihydroxy-9,10-secoandrosta-1,3,5(10)-triene-9,17-dione. 3-Hydroxy-9,10-secoandrosta-1,3,5(10)-triene-9,17-dione + Reduced FMN + Oxygen <=> 3,4-Dihydroxy-9,10-secoandrosta-1,3,5(10)-triene-9,17-dione + FMN + H2O (R09819, EC 1.14.14.12). Catalysed by 3-hydroxy-9,10-secoandrosta-1,3,5(10)-triene-9,17-dione monooxygenase: hsaA_1 (NCTC10994_02088), hsaA_2 (NCTC10994_02090), hsaA_3 (NCTC10994_02138), hsaA_4 (NCTC10994_03240), hsaA_5 (NCTC10994_03313); 3-hydroxy-9,10-secoandrosta-1,3,5(10)-triene-9,17-dione monooxygenase reductase component: hsaB_1 (NCTC10994_02086), hsaB_2 (NCTC10994_02135), hsaB_3 (NCTC10994_03280).
  3,4-Dihydroxy-9,10-secoandrosta-1,3,5(10)-triene-9,17-dione <=> 3-Hydroxy-5,9,17-trioxo-4,5:9,10-disecoandrosta-1(10),2-dien-4-oate. 3,4-Dihydroxy-9,10-secoandrosta-1,3,5(10)-triene-9,17-dione + Oxygen <=> 3-Hydroxy-5,9,17-trioxo-4,5:9,10-disecoandrosta-1(10),2-dien-4-oate (R04597, EC 1.13.11.25). Catalysed by 3,4-dihydroxy-9,10-secoandrosta-1,3,5(10)-triene-9,17-dione 4,5-dioxygenase: hsaC_1 (NCTC10994_02089), hsaC_2 (NCTC10994_02136), hsaC_3 (NCTC10994_03239), hsaC_4 (NCTC10994_03314).
  3-Hydroxy-5,9,17-trioxo-4,5:9,10-disecoandrosta-1(10),2-dien-4-oate <=> 3-[(3aS,4S,7aS)-7a-Methyl-1,5-dioxo-octahydro-1H-inden-4-yl]propanoate. 3-Hydroxy-5,9,17-trioxo-4,5:9,10-disecoandrosta-1(10),2-dien-4-oate + H2O <=> 3-[(3aS,4S,7aS)-7a-Methyl-1,5-dioxo-octahydro-1H-inden-4-yl]propanoate + (2Z,4Z)-2-Hydroxyhexa-2,4-dienoate (R09883, EC 3.7.1.17). Catalysed by 4,5:9,10-diseco-3-hydroxy-5,9,17-trioxoandrosta-1(10),2-diene-4-oate hydrolase: hsaD_2 (NCTC10994_02137).
  3-[(3aS,4S,7aS)-7a-Methyl-1,5-dioxo-octahydro-1H-inden-4-yl]propanoate <=> 3-[(3aS,4S,7aS)-7a-Methyl-1,5-dioxo-octahydro-1H-inden-4-yl]propanoyl-CoA. ATP + 3-[(3aS,4S,7aS)-7a-Methyl-1,5-dioxo-octahydro-1H-inden-4-yl]propanoate + CoA <=> AMP + Diphosphate + 3-[(3aS,4S,7aS)-7a-Methyl-1,5-dioxo-octahydro-1H-inden-4-yl]propanoyl-CoA (R10769, EC 6.2.1.41). Catalysed by HIP---CoA ligase: fadD_6 (NCTC10994_02118), fadD_13 (NCTC10994_03067).
  Thymine <=> Thymidine. Thymidine + Orthophosphate <=> Thymine + 2-Deoxy-D-ribose 1-phosphate (R01570, EC 2.4.2.4). Catalysed by thymidine phosphorylase: deoA (NCTC10994_03842).
  dTTP <=> dTMP. dTTP + H2O <=> dTMP + Diphosphate (R11323, EC 3.6.1.9, 3.6.1.-). Catalysed by nucleoside triphosphate diphosphatase: mazG; nucleoside triphosphate pyrophosphatase: maf.
  Thymidine <=> dTMP. dTMP + H2O <=> Thymidine + Orthophosphate (R01569, EC 3.1.3.5). Catalysed by 5'-nucleotidase: yhcR; 5'/3'-nucleotidase: surE.
  7,8-Diaminononanoate <=> 8-Amino-7-(carboxyamino)nonanoate. 7,8-Diaminononanoate + CO2 <=> 8-Amino-7-(carboxyamino)nonanoate (R12933, EC 6.3.3.3). Catalysed by dethiobiotin synthetase: bioD.
  Pimeloyl-CoA <=> 6-Carboxyhex-2-enoyl-CoA. Pimeloyl-CoA + NAD+ <=> 6-Carboxyhex-2-enoyl-CoA + NADH + H+ (R05311, EC 1.3.1.62). Catalysed by pimeloyl-CoA dehydrogenase large subunit: NCTC10994_02672; pimeloyl-CoA dehydrogenase small subunit: NCTC10994_02417.
  3-Hydroxypimeloyl-CoA <=> 3-Oxopimeloyl-CoA. 3-Hydroxypimeloyl-CoA + NAD+ <=> 3-Oxopimeloyl-CoA + NADH + H+ (R05305, EC 1.1.1.35). Catalysed by 3-hydroxyacyl-CoA dehydrogenase / enoyl-CoA hydratase / 3-hydroxybutyryl-CoA epimerase: fadJ_2.
  3-Oxopimeloyl-CoA <=> Glutaryl-CoA. 3-Oxopimeloyl-CoA + CoA <=> Glutaryl-CoA + Acetyl-CoA (R05586, EC 2.3.1.16). Catalysed by acetyl-CoA acyltransferase: fadA_1, fadA_2, pcaF, NCTC10994_03000, paaJ_1, fadA_4, paaJ_3, fadA_6.
  Biotin <=> Biotinyl-5'-AMP. ATP + Biotin <=> Diphosphate + Biotinyl-5'-AMP (R01074, EC 6.3.4.15). Catalysed by BirA family transcriptional regulator, biotin operon repressor / biotin---[acetyl-CoA-carboxylase] ligase: birA (NCTC10994_03890).
  Biotinyl-5'-AMP <=> Holo-[carboxylase]. Biotinyl-5'-AMP + Apo-[carboxylase] <=> AMP + Holo-[carboxylase] (R05145, EC 6.3.4.15). Catalysed by BirA family transcriptional regulator, biotin operon repressor / biotin---[acetyl-CoA-carboxylase] ligase: birA.
  (S)-Allantoin <=> (R)(-)-Allantoin (R03925, EC 5.1.99.3). Catalysed by allantoin racemase: NCTC10994_01852.
  Urea <=> Urea-1-carboxylate. ATP + Urea + HCO3- <=> ADP + Orthophosphate + Urea-1-carboxylate (R00774, EC 6.3.4.6). Catalysed by urea/guanidine carboxylase: NCTC10994_01344, accA1_2 (NCTC10994_03486).
  Urea-1-carboxylate <=> CO2. Urea-1-carboxylate + H2O <=> 2 CO2 + 2 Ammonia (R00005, EC 3.5.1.54). Catalysed by allophanate hydrolase: gatA_3 (NCTC10994_03485).
  Urea <=> HCO3-. Urea + 2 H2O <=> HCO3- + 2 Ammonia (R13420, EC 3.5.1.5). Catalysed by urease subunit alpha: ureC (NCTC10994_00630); urease subunit beta: ureB (NCTC10994_00629); urease subunit gamma: ureA (NCTC10994_00627).
  HCO3- <=> CO2. HCO3- + H+ <=> CO2 + H2O (R10092, EC 4.2.1.1). Catalysed by carbonic anhydrase: NCTC10994_01254, cynT (NCTC10994_02186).
  ADP-glucose <=> alpha-Maltose 1-phosphate. ADP-glucose + D-Glucose 1-phosphate <=> ADP + alpha-Maltose 1-phosphate (R11530, EC 2.4.1.342). Catalysed by alpha-maltose-1-phosphate synthase: glgA (NCTC10994_01453), mshA_1 (NCTC10994_03198).
  alpha-Maltose 1-phosphate <=> Amylose. alpha-Maltose 1-phosphate + Amylose(n) <=> Orthophosphate + Amylose(n+2) (R09994, EC 2.4.99.16). Catalysed by starch synthase (maltosyl-transferring): glgE (NCTC10994_01145).
  Starch <=> Dextrin. Starch <=> Dextrin + Maltose (R02112, EC 3.2.1.1). Catalysed by maltose alpha-D-glucosyltransferase / alpha-amylase: treS (NCTC10994_01842).
  Maltodextrin <=> Maltose. Maltodextrin + H2O <=> Maltose (R11262, EC 3.2.1.1). Catalysed by maltose alpha-D-glucosyltransferase / alpha-amylase: treS.
  Maltose <=> D-Glucose. Maltose + H2O <=> 2 D-Glucose (R00028, EC 3.2.1.20). Catalysed by alpha-glucosidase: malL.
  Maltose <=> alpha,alpha-Trehalose (R01557, EC 5.4.99.16). Catalysed by maltose alpha-D-glucosyltransferase / alpha-amylase: treS.
  Maltose <=> D-Glucose. Amylose + n D-Glucose <=> n Maltose (R05196, EC 2.4.1.25). Catalysed by 4-alpha-glucanotransferase: malQ.
  Maltose <=> alpha-Maltose 1-phosphate. ATP + Maltose <=> ADP + alpha-Maltose 1-phosphate (R09945, EC 2.7.1.175). Catalysed by maltokinase: mak1 (NCTC10994_01843).
  4a-Hydroxytetrahydrobiopterin <=> Dihydrobiopterin. 4a-Hydroxytetrahydrobiopterin <=> Dihydrobiopterin + H2O (R04734, EC 4.2.1.96). Catalysed by 4a-hydroxytetrahydrobiopterin dehydratase: phhB (NCTC10994_01485).
  Tetrahydrobiopterin <=> 7,8-Dihydrobiopterin. Tetrahydrobiopterin + NADP+ <=> 7,8-Dihydrobiopterin + NADPH + H+ (R11765, EC 1.5.1.3). Catalysed by dihydrofolate reductase: folA_2.
  Naringenin <=> Naringenin 7-O-beta-D-glucoside. Naringenin 7-O-beta-D-glucoside + H2O <=> Naringenin + beta-D-Glucose (R13081, EC 3.2.1.21). Catalysed by beta-glucosidase: bglA.
  Tyramine <=> 4-Hydroxyphenylacetaldehyde. Tyramine + H2O + Oxygen <=> 4-Hydroxyphenylacetaldehyde + Ammonia + Hydrogen peroxide (R02382, EC 1.4.3.4). Catalysed by monoamine oxidase: puo.
  Ectoine <=> 5-Hydroxyectoine. Ectoine + 2-Oxoglutarate + Oxygen <=> 5-Hydroxyectoine + Succinate + CO2 (R08050, EC 1.14.11.55). Catalysed by ectoine hydroxylase: NCTC10994_01835.
  (S)-4-Hydroxymandelonitrile <=> Dhurrin. Dhurrin + H2O <=> (S)-4-Hydroxymandelonitrile + beta-D-Glucose (R10035, EC 3.2.1.21). Catalysed by beta-glucosidase: bglA.
  Reduced FMN <=> Dimethylbenzimidazole. Reduced FMN + Oxygen <=> Dimethylbenzimidazole + D-Erythrose 4-phosphate + H2O (R09083, EC 1.13.11.79). Catalysed by 5,6-dimethylbenzimidazole synthase: NCTC10994_01971.
  Methylamine <=> Formaldehyde. Methylamine + H2O + 2 Amicyanin <=> Formaldehyde + Ammonia + 2 Reduced amicyanin + 2 H+ (R00606, EC 1.4.9.1). Catalysed by methylamine dehydrogenase light chain: mauA (NCTC10994_01857).
  S-(Hydroxymethyl)glutathione <=> S-Formylglutathione. S-(Hydroxymethyl)glutathione + NAD+ <=> S-Formylglutathione + NADH + H+ (R06983, EC 1.1.1.284). Catalysed by S-(hydroxymethyl)glutathione dehydrogenase / alcohol dehydrogenase: frmA.
  Methylamine <=> N-Methyl-L-glutamate. Methylamine + L-Glutamate <=> Ammonia + N-Methyl-L-glutamate (R01586, EC 2.1.1.21). Catalysed by methylamine---glutamate N-methyltransferase subunit A: purF_1 (NCTC10994_01059); methylamine---glutamate N-methyltransferase subunit B: NCTC10994_01060; methylamine---glutamate N-methyltransferase subunit C: gltB_2 (NCTC10994_01061).
  Ureidoacrylate <=> Aminoacrylate. Ureidoacrylate + H2O <=> Aminoacrylate + Carbamate (R09980, EC 3.5.1.110). Catalysed by ureidoacrylate peracid hydrolase: rutB.
  Dopamine <=> 3,4-Dihydroxyphenylacetaldehyde. Dopamine + H2O + Oxygen <=> 3,4-Dihydroxyphenylacetaldehyde + Ammonia + Hydrogen peroxide (R04300, EC 1.4.3.4). Catalysed by monoamine oxidase: puo.
  3-Methoxytyramine <=> 3-Methoxy-4-hydroxyphenylacetaldehyde. 3-Methoxytyramine + H2O + Oxygen <=> 3-Methoxy-4-hydroxyphenylacetaldehyde + Hydrogen peroxide + Ammonia (R04890, EC 1.4.3.4). Catalysed by monoamine oxidase: puo.
  5-Oxoproline <=> L-Glutamate. ATP + 5-Oxoproline + 2 H2O <=> ADP + Orthophosphate + L-Glutamate (R00251, EC 3.5.2.9). Catalysed by 5-oxoprolinase (ATP-hydrolysing) subunit A: NCTC10994_02166.
  Propanoate <=> Propanoyl-CoA. ATP + Propanoate + CoA <=> AMP + Diphosphate + Propanoyl-CoA (R00925, EC 6.2.1.1, 6.2.1.17). Catalysed by acetyl-CoA synthetase: acs_1, acs_2; propionyl-CoA synthetase: acsA (NCTC10994_01783).
  Propanoate <=> Propanoyl phosphate. ATP + Propanoate <=> ADP + Propanoyl phosphate (R01353, EC 2.7.2.1). Catalysed by acetate kinase: askA.
  D-Tagatose 6-phosphate <=> D-Tagatose 1,6-bisphosphate. D-Tagatose 6-phosphate + ATP <=> D-Tagatose 1,6-bisphosphate + ADP (R03236, EC 2.7.1.11). Catalysed by 6-phosphofructokinase 2: pfkB_1; ATP-dependent phosphofructokinase / diphosphate-dependent phosphofructokinase: pfkA.
  D-Tagatose 6-phosphate <=> D-Tagatose 1,6-bisphosphate. CTP + D-Tagatose 6-phosphate <=> CDP + D-Tagatose 1,6-bisphosphate (R03237, EC 2.7.1.11). Catalysed by 6-phosphofructokinase 2: pfkB_1.
  D-Tagatose 6-phosphate <=> D-Tagatose 1,6-bisphosphate. UTP + D-Tagatose 6-phosphate <=> UDP + D-Tagatose 1,6-bisphosphate (R03238, EC 2.7.1.11). Catalysed by 6-phosphofructokinase 2: pfkB_1.
  D-Tagatose 6-phosphate <=> D-Tagatose 1,6-bisphosphate. ITP + D-Tagatose 6-phosphate <=> IDP + D-Tagatose 1,6-bisphosphate (R03239, EC 2.7.1.11). Catalysed by 6-phosphofructokinase 2: pfkB_1.
  myo-Inositol 4-phosphate <=> myo-Inositol. myo-Inositol 4-phosphate + H2O <=> myo-Inositol + Orthophosphate (R01186, EC 3.1.3.25). Catalysed by myo-inositol-1(or 4)-monophosphatase: suhB_1, suhB_2.
  4-Aminobutyraldehyde <=> 4-Aminobutanoate. 4-Aminobutyraldehyde + NADP+ + H2O <=> 4-Aminobutanoate + NADPH + H+ (R01986, EC 1.2.1.3). Catalysed by aldehyde dehydrogenase (NAD+): NCTC10994_00953, NCTC10994_01244, NCTC10994_01892, gbsA, NCTC10994_03056, NCTC10994_03142.
  4-Aminobutyraldehyde <=> 4-Aminobutanoate. 4-Aminobutyraldehyde + NAD+ + H2O <=> 4-Aminobutanoate + NADH + H+ (R02549, EC 1.2.1.3). Catalysed by aldehyde dehydrogenase (NAD+): NCTC10994_00953, NCTC10994_01244, NCTC10994_01892, gbsA, NCTC10994_03056, NCTC10994_03142.
  Putrescine <=> 4-Aminobutyraldehyde. Putrescine + Pyruvate <=> 4-Aminobutyraldehyde + L-Alanine (R08714, EC 2.6.1.113). Catalysed by putrescine---pyruvate transaminase: NCTC10994_00824.
  L-Noradrenaline <=> 3,4-Dihydroxymandelaldehyde. L-Noradrenaline + H2O + Oxygen <=> 3,4-Dihydroxymandelaldehyde + Ammonia + Hydrogen peroxide (R02532, EC 1.4.3.4). Catalysed by monoamine oxidase: puo.
  3,4-Dihydroxymandelaldehyde <=> L-Adrenaline. L-Adrenaline + H2O + Oxygen <=> 3,4-Dihydroxymandelaldehyde + Methylamine + Hydrogen peroxide (R02919, EC 1.4.3.4). Catalysed by monoamine oxidase: puo.
  L-Metanephrine <=> 3-Methoxy-4-hydroxyphenylglycolaldehyde. L-Metanephrine + H2O + Oxygen <=> 3-Methoxy-4-hydroxyphenylglycolaldehyde + Hydrogen peroxide + Methylamine (R04894, EC 1.4.3.4). Catalysed by monoamine oxidase: puo.
  3,4-Dihydroxymandelaldehyde <=> 3,4-Dihydroxyphenylethyleneglycol. 3,4-Dihydroxyphenylethyleneglycol + NAD+ <=> 3,4-Dihydroxymandelaldehyde + NADH + H+ (R04880, EC 1.1.1.1). Catalysed by S-(hydroxymethyl)glutathione dehydrogenase / alcohol dehydrogenase: frmA; alcohol dehydrogenase, propanol-preferring: adh_3, NCTC10994_03182, adhT_2.
  L-Normetanephrine <=> 3-Methoxy-4-hydroxyphenylglycolaldehyde. L-Normetanephrine + H2O + Oxygen <=> 3-Methoxy-4-hydroxyphenylglycolaldehyde + Ammonia + Hydrogen peroxide (R04893, EC 1.4.3.4). Catalysed by monoamine oxidase: puo.
  Creatinine <=> Creatine. Creatinine + H2O <=> Creatine (R01884, EC 3.5.2.10). Catalysed by creatinine amidohydrolase: crnA_1 (NCTC10994_03141).
  Creatinine <=> N-Methylhydantoin. Creatinine + H2O <=> N-Methylhydantoin + Ammonia (R02922, EC 3.5.4.21). Catalysed by cytosine/creatinine deaminase: codA.
  L-Glutamate 5-semialdehyde <=> L-Glutamate. L-Glutamate 5-semialdehyde + NAD+ + H2O <=> L-Glutamate + NADH + H+ (R00245, EC 1.2.1.88). Catalysed by RHH-type transcriptional regulator, proline utilization regulon repressor / proline dehydrogenase / delta 1-pyrroline-5-carboxylate dehydrogenase: putA.
  3'-Phosphoadenylyl sulfate <=> Adenylyl sulfate. 3'-Phosphoadenylyl sulfate + H2O <=> Adenylyl sulfate + Orthophosphate (R00508, EC 3.1.3.7). Catalysed by 3'(2'), 5'-bisphosphate nucleotidase: cysQ (NCTC10994_01189); bifunctional oligoribonuclease and PAP phosphatase NrnA: NCTC10994_00897.
  UDP-L-arabinose <=> UDP-L-arabinofuranose (R09009, EC 5.4.99.9). Catalysed by UDP-galactopyranose mutase: glf.
  sn-Glycerol 3-phosphate <=> Glycerol. sn-Glycerol 3-phosphate + H2O <=> Glycerol + Orthophosphate (R00841, EC 3.1.3.21). Catalysed by glycerol-1-phosphatase: yutF (NCTC10994_00282).
  sn-Glycerol 3-phosphate <=> Glycerone phosphate. sn-Glycerol 3-phosphate + NAD+ <=> Glycerone phosphate + NADH + H+ (R00842, EC 1.1.1.94). Catalysed by glycerol-3-phosphate dehydrogenase (NAD(P)+): gpsA_1 (NCTC10994_02849), gpsA_2 (NCTC10994_04101).
  sn-Glycerol 3-phosphate <=> Glycerone phosphate. sn-Glycerol 3-phosphate + NADP+ <=> Glycerone phosphate + NADPH + H+ (R00844, EC 1.1.1.94). Catalysed by glycerol-3-phosphate dehydrogenase (NAD(P)+): gpsA_1, gpsA_2.
  sn-Glycerol 3-phosphate <=> Glycerol. ATP + Glycerol <=> ADP + sn-Glycerol 3-phosphate (R00847, EC 2.7.1.30). Catalysed by glycerol kinase: glpK (NCTC10994_03861).
  sn-Glycerol 3-phosphate <=> Glycerone phosphate. sn-Glycerol 3-phosphate + FAD <=> Glycerone phosphate + FADH2 (R00848, EC 1.1.5.3). Catalysed by glycerol-3-phosphate dehydrogenase: glpA (NCTC10994_03862).
  Taurocholate <=> Cholic acid. Taurocholate + H2O <=> Cholic acid + Taurine (R02797, EC 3.5.1.24). Catalysed by choloylglycine hydrolase: cbh (NCTC10994_01103).
  Glycocholate <=> Cholic acid. Glycocholate + H2O <=> Cholic acid + Glycine (R05835, EC 3.5.1.24). Catalysed by choloylglycine hydrolase: cbh.
  Ethanolamine <=> Acetaldehyde. Ethanolamine <=> Acetaldehyde + Ammonia (R00749, EC 4.3.1.7). Catalysed by ethanolamine ammonia-lyase large subunit: eutB (NCTC10994_00787); ethanolamine ammonia-lyase small subunit: eutC (NCTC10994_00788).
  CDP-diacylglycerol <=> Phosphatidylglycerophosphate. CDP-diacylglycerol + sn-Glycerol 3-phosphate <=> CMP + Phosphatidylglycerophosphate (R01801, EC 2.7.8.5). Catalysed by CDP-diacylglycerol---glycerol-3-phosphate 3-phosphatidyltransferase: pgsA2 (NCTC10994_00864).
  CDP-diacylglycerol + Phosphatidylglycerol <=> Cardiolipin. Phosphatidylglycerol + CDP-diacylglycerol <=> Cardiolipin + CMP (R02030, EC 2.7.8.41). Catalysed by cardiolipin synthase (CMP-forming): pgsA_1 (NCTC10994_00350).
  Cardiolipin <=> Phosphatidylglycerol. 2 Phosphatidylglycerol <=> Cardiolipin + Glycerol (R07390, EC 2.7.8.-). Catalysed by cardiolipin synthase A/B: NCTC10994_01298.
  D-Glucose 6-phosphate <=> D-Glucose. ATP + D-Glucose <=> ADP + D-Glucose 6-phosphate (R00299, EC 2.7.1.2). Catalysed by glucokinase: glkA, nanK.
  D-Glucose 6-phosphate <=> D-Fructose 6-phosphate (R00771, EC 5.3.1.9). Catalysed by glucose-6-phosphate isomerase: pgi_1, pgi_2.
  D-Glucose 6-phosphate <=> 1D-myo-Inositol 3-phosphate (R07324, EC 5.5.1.4). Catalysed by myo-inositol-1-phosphate synthase: ino1 (NCTC10994_02687).
  D-Ornithine <=> D-Arginine. D-Arginine + H2O <=> D-Ornithine + Urea (R02458, EC 3.5.3.10). Catalysed by guanidinobutyrase / D-arginase: gbh (NCTC10994_01291).
  Glutathione <=> Cys-Gly. Glutathione + H2O <=> Cys-Gly + L-Glutamate (R00494, EC 3.4.19.13). Catalysed by gamma-glutamyltranspeptidase / glutathione hydrolase: ywrD (NCTC10994_02342), ggt (NCTC10994_03680).
  Cys-Gly <=> Glycine + L-Cysteine. Cys-Gly + H2O <=> L-Cysteine + Glycine (R00899, EC 3.4.11.1, 3.4.11.2). Catalysed by leucyl aminopeptidase: pepA (NCTC10994_04250); aminopeptidase N: pepN_1 (NCTC10994_00471), pepN_2 (NCTC10994_01083).
  Glutathione <=> (5-L-Glutamyl)-L-amino acid. Glutathione + L-Amino acid <=> Cys-Gly + (5-L-Glutamyl)-L-amino acid (R01262, EC 2.3.2.2). Catalysed by gamma-glutamyltranspeptidase / glutathione hydrolase: ywrD, ggt.
  R-S-Glutathione <=> R-S-Cysteinylglycine. R-S-Glutathione + H2O <=> R-S-Cysteinylglycine + L-Glutamate (R03916, EC 2.3.2.2). Catalysed by gamma-glutamyltranspeptidase / glutathione hydrolase: ywrD, ggt.
  R-S-Cysteinylglycine <=> S-Substituted L-cysteine. R-S-Cysteinylglycine + H2O <=> S-Substituted L-cysteine + Glycine (R04951, EC 3.4.11.1, 3.4.11.2). Catalysed by leucyl aminopeptidase: pepA; aminopeptidase N: pepN_1, pepN_2.
  Glutathione disulfide <=> Glutathione. Hydrogen peroxide + 2 Glutathione <=> Glutathione disulfide + 2 H2O (R00274, EC 1.11.1.9). Catalysed by glutathione peroxidase: bsaA_1 (NCTC10994_00418), bsaA_2 (NCTC10994_01972).
  Nitroalkane <=> Nitrite. Ethylnitronate + Oxygen + Reduced FMN <=> Acetaldehyde + Nitrite + FMN + H2O (R00025, EC 1.13.12.16). Catalysed by nitronate monooxygenase: NCTC10994_02490, NCTC10994_02563, NCTC10994_04122.
  Peptide <=> L-Proline. Peptide + H2O <=> L-Proline + Peptide (R00135, EC 3.4.11.5). Catalysed by proline iminopeptidase: pip_1 (NCTC10994_01539), pip_5 (NCTC10994_04231).
  Formamide <=> Ammonia. Formamide + H2O <=> Formate + Ammonia (R00524, EC 3.5.1.49). Catalysed by formamidase: amdA (NCTC10994_03456).
  L-Asparagine <=> L-Aspartate. ATP + L-Aspartate + L-Glutamine + H2O <=> AMP + Diphosphate + L-Asparagine + L-Glutamate (R00578, EC 6.3.5.4). Catalysed by asparagine synthase (glutamine-hydrolysing): asn1 (NCTC10994_00002).
  ITP <=> IMP. ITP + H2O <=> IMP + Diphosphate (R00720, EC 3.6.1.66). Catalysed by XTP/dITP diphosphohydrolase: NCTC10994_01135; nucleoside triphosphate diphosphatase: mazG.
  ITP <=> IDP. ATP + IDP <=> ADP + ITP (R00722, EC 2.7.4.6). Catalysed by nucleoside-diphosphate kinase: ndkA.
  Ethanol <=> Acetaldehyde. Ethanol + NAD+ <=> Acetaldehyde + NADH + H+ (R00754, EC 1.1.1.1). Catalysed by S-(hydroxymethyl)glutathione dehydrogenase / alcohol dehydrogenase: frmA; alcohol dehydrogenase, propanol-preferring: adh_3, NCTC10994_03182, adhT_2.

Name of this pathway: Metabolic pathways - Rhodococcus coprophilus
KEGG pathway rcr01100
